bin99.mdl (vicru93/Community-scale-metabolic-modelling-in-AD): Glycerophospholipid metabolism
Organism: an organism or community that the file does not name
72 reactions and 33 genes.
The model file names no subsystems; reactions are grouped by the subsystem or pathway that their identifiers have in BiGG, VMH, KEGG or MetaCyc, so a group may be only a fragment of its pathway.

1. Lysophospholipase L1 (2-acylglycerophosphoethanolamine, n-C16:1) (periplasm), EC 3.1.1.5
   H2O + 1-Acyl-sn-glycero-3-phosphoethanolamine hexadec-9-enoyl ⇌ H+ + Glycerophosphoethanolamine + hexadecenoate  (cytosol)
   Genes: bin99.fa_assembly.RAST.CDS.1124

2. Lysophospholipase L2 (2-acylglycerophosphoethanolamine, n-C12:0), EC 3.1.1.5
   H2O + 2-Acyl-sn-glycero-3-phosphoethanolamine dodecanoyl ⇌ H+ + Glycerophosphoethanolamine + ddca  (cytosol)
   Genes: bin99.fa_assembly.RAST.CDS.1124

3. Lysophospholipase L1 (2-acylglycerophosphoethanolamine, n-C18:1) (periplasm), EC 3.1.1.5
   H2O + L-2-Lysophosphatidylethanolamine ⇌ H+ + Glycerophosphoethanolamine + octadecenoate  (cytosol)
   Genes: bin99.fa_assembly.RAST.CDS.1124

4. Lysophospholipase L2 (2-acylglycerophosphoethanolamine, n-C16:0), EC 3.1.1.5
   H2O + 2-Acyl-sn-glycero-3-phosphoethanolamine (n-C16:0) ⇌ H+ + Palmitate + Glycerophosphoethanolamine  (cytosol)
   Genes: bin99.fa_assembly.RAST.CDS.1124

5. Lysophospholipase L1 (2-acylglycerophosphotidate, n-C16:0) (periplasm), EC 3.1.1.5
   H2O + 1-hexadecanoyl-sn-glycerol 3-phosphate ⇌ 2 H+ + Glycerol-3-phosphate + Palmitate  (cytosol)
   Genes: bin99.fa_assembly.RAST.CDS.1124

6. Lysophospholipase L2 (2-acylglycerophosphotidate, n-C12:0), EC 3.1.1.5
   H2O + 2-dodecanoyl-sn-glycerol 3-phosphate ⇌ 2 H+ + Glycerol-3-phosphate + ddca  (cytosol)
   Genes: bin99.fa_assembly.RAST.CDS.1124

7. Lysophospholipase L1 (2-acylglycerophosphotidate, n-C12:0) (periplasm), EC 3.1.1.5
   H2O + 1-dodecanoyl-sn-glycerol 3-phosphate ⇌ H+ + Glycerol-3-phosphate + ddca  (cytosol)
   Genes: bin99.fa_assembly.RAST.CDS.1124

8. Lysophospholipase L2 (2-acylglycerophosphotidate, n-C18:1), EC 3.1.1.5
   H2O + 2-octadec-11-enoyl-sn-glycerol 3-phosphate ⇌ 2 H+ + Glycerol-3-phosphate + octadecenoate  (cytosol)
   Genes: bin99.fa_assembly.RAST.CDS.1124

9. Lysophospholipase L1 (2-acylglycerophosphotidate, n-C18:1) (periplasm), EC 3.1.1.5
   H2O + 1-octadec-11-enoyl-sn-glycerol 3-phosphate ⇌ 2 H+ + Glycerol-3-phosphate + octadecenoate  (cytosol)
   Genes: bin99.fa_assembly.RAST.CDS.1124

10. Phosphatidylglycerol synthase (n-C16:0), EC 2.7.8.5
   Glycerol-3-phosphate + CDP-1,2-dihexadecanoylglycerol ⇌ CMP + Phosphatidylglycerophosphate dihexadecanoyl  (cytosol)
   Genes: bin99.fa_assembly.RAST.CDS.1853_mRNA and bin99.fa_assembly.RAST.CDS.1853 and bin99.fa_assembly.RAST.CDS.1575_mRNA and bin99.fa_assembly.RAST.CDS.1229_mRNA and bin99.fa_assembly.RAST.CDS.1575 and bin99.fa_assembly.RAST.CDS.1229

11. Phosphatidylglycerol synthase (n-C18:1), EC 2.7.8.5
   Glycerol-3-phosphate + CDP-1,2-dioctadec-11-enoylglycerol ⇌ CMP + Phosphatidylglycerophosphate dioctadec-11-enoyl  (cytosol)
   Genes: bin99.fa_assembly.RAST.CDS.1853_mRNA and bin99.fa_assembly.RAST.CDS.1853 and bin99.fa_assembly.RAST.CDS.1575_mRNA and bin99.fa_assembly.RAST.CDS.1229_mRNA and bin99.fa_assembly.RAST.CDS.1575 and bin99.fa_assembly.RAST.CDS.1229

12. Lysophospholipase L2 (2-acylglycerophosphotidate, n-C18:0), EC 3.1.1.5
   H2O + 2-octadecanoyl-sn-glycerol 3-phosphate ⇌ 2 H+ + Glycerol-3-phosphate + ocdca  (cytosol)
   Genes: bin99.fa_assembly.RAST.CDS.1124

13. Lysophospholipase L1 (2-acylglycerophosphotidate, n-C18:0) (periplasm), EC 3.1.1.5
   H2O + 1-octadecanoyl-sn-glycerol 3-phosphate ⇌ H+ + Glycerol-3-phosphate + ocdca  (cytosol)
   Genes: bin99.fa_assembly.RAST.CDS.1124

14. Lysophospholipase L2 (2-acylglycerophosphotidate, n-C16:1), EC 3.1.1.5
   H2O + 2-hexadec-9-enoyl-sn-glycerol 3-phosphate ⇌ 2 H+ + Glycerol-3-phosphate + hexadecenoate  (cytosol)
   Genes: bin99.fa_assembly.RAST.CDS.1124

15. glycerol-3-phosphate acyltransferase (C12:0), EC 2.3.1.15
   Glycerol-3-phosphate + Dodecanoyl-ACP → ACP + 1-dodecanoyl-sn-glycerol 3-phosphate  (cytosol)
   Genes: bin99.fa_assembly.RAST.CDS.1518_mRNA and bin99.fa_assembly.RAST.CDS.1518

16. Phosphatidylglycerol synthase (n-C18:0), EC 2.7.8.5
   Glycerol-3-phosphate + CDP-1,2-dioctadecanoylglycerol ⇌ CMP + Phosphatidylglycerophosphate dioctadecanoyl  (cytosol)
   Genes: bin99.fa_assembly.RAST.CDS.1853_mRNA and bin99.fa_assembly.RAST.CDS.1853 and bin99.fa_assembly.RAST.CDS.1575_mRNA and bin99.fa_assembly.RAST.CDS.1229_mRNA and bin99.fa_assembly.RAST.CDS.1575 and bin99.fa_assembly.RAST.CDS.1229

17. phosphatidylglycerol phosphate phosphatase (n-C18:0), EC 3.1.3.27
   H2O + Phosphatidylglycerophosphate dioctadecanoyl → Phosphate + H+ + Phosphatidylglycerol dioctadecanoyl  (cytosol)

18. Lysophospholipase L2 (2-acylglycerophosphotidate, n-C16:0), EC 3.1.1.5
   H2O + 2-hexadecanoyl-sn-glycerol 3-phosphate ⇌ 2 H+ + Glycerol-3-phosphate + Palmitate  (cytosol)
   Genes: bin99.fa_assembly.RAST.CDS.1124

19. Phosphatidylglycerol synthase (n-C14:1), EC 2.7.8.5
   Glycerol-3-phosphate + CDP-1,2-ditetradec-7-enoylglycerol ⇌ CMP + Phosphatidylglycerophosphate ditetradec-7-enoyl  (cytosol)
   Genes: bin99.fa_assembly.RAST.CDS.1853_mRNA and bin99.fa_assembly.RAST.CDS.1853 and bin99.fa_assembly.RAST.CDS.1575_mRNA and bin99.fa_assembly.RAST.CDS.1229_mRNA and bin99.fa_assembly.RAST.CDS.1575 and bin99.fa_assembly.RAST.CDS.1229

20. CTP:sn-glycerol-3-phosphate cytidylyltransferase, EC 2.7.7.39
   CTP + Glycerol-3-phosphate → PPi + CDPglycerol  (cytosol)
   Genes: bin99.fa_assembly.RAST.CDS.372_mRNA and bin99.fa_assembly.RAST.CDS.372

21. Lysophospholipase L2 (2-acylglycerophosphotidate, n-C14:0), EC 3.1.1.5
   H2O + 2-tetradecanoyl-sn-glycerol 3-phosphate ⇌ 2 H+ + Glycerol-3-phosphate + Myristic acid  (cytosol)
   Genes: bin99.fa_assembly.RAST.CDS.1124

22. Glycerophosphodiester phosphodiesterase (Glycerophosphoserine), EC 3.1.4.46
   H2O + Glycerophosphoserine ⇌ L-Serine + H+ + Glycerol-3-phosphate  (cytosol)
   Genes: bin99.fa_assembly.RAST.CDS.1453_mRNA and bin99.fa_assembly.RAST.CDS.1708_mRNA and bin99.fa_assembly.RAST.CDS.1453 and bin99.fa_assembly.RAST.CDS.1708 and bin99.fa_assembly.RAST.CDS.1870 and bin99.fa_assembly.RAST.CDS.1870_mRNA and bin99.fa_assembly.RAST.CDS.197 and bin99.fa_assembly.RAST.CDS.197_mRNA and bin99.fa_assembly.RAST.CDS.1388 and bin99.fa_assembly.RAST.CDS.1388_mRNA

23. Phosphatidylserine syntase (n-C18:0), EC 2.7.8.8
   L-Serine + CDP-1,2-dioctadecanoylglycerol → CMP + 2 H+ + phosphatidylserine dioctadecanoyl  (cytosol)

24. Phosphatidylserine decarboxylase (n-C18:0), EC 4.1.1.65
   phosphatidylserine dioctadecanoyl + 2 H+ → CO2 + phosphatidylethanolamine dioctadecanoyl  (cytosol)

25. glycerol-3-phosphate acyltransferase (C14:1), EC 2.3.1.15
   2 H+ + Glycerol-3-phosphate + Tetradecenoyl-ACP → ACP + 1-tetradec-7-enoyl-sn-glycerol 3-phosphate  (cytosol)
   Genes: bin99.fa_assembly.RAST.CDS.1518_mRNA and bin99.fa_assembly.RAST.CDS.1518

26. Lysophospholipase L1 (2-acylglycerophosphotidate, n-C14:1) (periplasm), EC 3.1.1.5
   H2O + 1-tetradec-7-enoyl-sn-glycerol 3-phosphate → 2 H+ + Glycerol-3-phosphate + tetradecenoate  (cytosol)
   Genes: bin99.fa_assembly.RAST.CDS.1124

27. Phosphatidylglycerol synthase (n-C14:0), EC 2.7.8.5
   Glycerol-3-phosphate + CDP-1,2-ditetradecanoylglycerol ⇌ CMP + Phosphatidylglycerophosphate ditetradecanoyl  (cytosol)
   Genes: bin99.fa_assembly.RAST.CDS.1853_mRNA and bin99.fa_assembly.RAST.CDS.1853 and bin99.fa_assembly.RAST.CDS.1575_mRNA and bin99.fa_assembly.RAST.CDS.1229_mRNA and bin99.fa_assembly.RAST.CDS.1575 and bin99.fa_assembly.RAST.CDS.1229

28. glycerol-3-phosphate acyltransferase (C16:0), EC 2.3.1.15
   2 H+ + Glycerol-3-phosphate + Palmitoyl-ACP → ACP + 1-hexadecanoyl-sn-glycerol 3-phosphate  (cytosol)
   Genes: bin99.fa_assembly.RAST.CDS.1518_mRNA and bin99.fa_assembly.RAST.CDS.1518

29. Lysophospholipase L1 (2-acylglycerophosphotidate, n-C16:1) (periplasm), EC 3.1.1.5
   H2O + 1-hexadec-9-enoyl-sn-glycerol 3-phosphate ⇌ 2 H+ + Glycerol-3-phosphate + hexadecenoate  (cytosol)
   Genes: bin99.fa_assembly.RAST.CDS.1124

30. Lysophospholipase L1 (2-acylglycerophosphotidate, n-C14:0) (periplasm), EC 3.1.1.5
   H2O + 1-tetradecanoyl-sn-glycerol 3-phosphate ⇌ H+ + Glycerol-3-phosphate + Myristic acid  (cytosol)
   Genes: bin99.fa_assembly.RAST.CDS.1124

31. Phosphatidylglycerol synthase (n-C12:0), EC 2.7.8.5
   Glycerol-3-phosphate + CDP-1,2-didodecanoylglycerol ⇌ CMP + Phosphatidylglycerophosphate didodecanoyl  (cytosol)
   Genes: bin99.fa_assembly.RAST.CDS.1853_mRNA and bin99.fa_assembly.RAST.CDS.1853 and bin99.fa_assembly.RAST.CDS.1575_mRNA and bin99.fa_assembly.RAST.CDS.1229_mRNA and bin99.fa_assembly.RAST.CDS.1575 and bin99.fa_assembly.RAST.CDS.1229

32. Phosphatidylglycerol synthase (n-C16:1), EC 2.7.8.5
   Glycerol-3-phosphate + CDP-1,2-dihexadec-9-enoylglycerol ⇌ CMP + Phosphatidylglycerophosphate dihexadec-9-enoyl  (cytosol)
   Genes: bin99.fa_assembly.RAST.CDS.1853_mRNA and bin99.fa_assembly.RAST.CDS.1853 and bin99.fa_assembly.RAST.CDS.1575_mRNA and bin99.fa_assembly.RAST.CDS.1229_mRNA and bin99.fa_assembly.RAST.CDS.1575 and bin99.fa_assembly.RAST.CDS.1229

33. Lysophospholipase L2 (2-acylglycerophosphoethanolamine, n-C14:0), EC 3.1.1.5
   H2O + 2-Acyl-sn-glycero-3-phosphoethanolamine tetradecanoyl ⇌ H+ + Glycerophosphoethanolamine + Myristic acid  (cytosol)
   Genes: bin99.fa_assembly.RAST.CDS.1124

34. Lysophospholipase L2 (2-acylglycerophosphoethanolamine, n-C18:1), EC 3.1.1.5
   H2O + 2-Acyl-sn-glycero-3-phosphoethanolamine octadec-11-enoyl ⇌ H+ + Glycerophosphoethanolamine + octadecenoate  (cytosol)
   Genes: bin99.fa_assembly.RAST.CDS.1124

35. Lysophospholipase L2 (2-acylglycerophosphoethanolamine, n-C18:0), EC 3.1.1.5
   H2O + 2-Acyl-sn-glycero-3-phosphoethanolamine (n-C18:0) ⇌ H+ + Glycerophosphoethanolamine + ocdca  (cytosol)
   Genes: bin99.fa_assembly.RAST.CDS.1124

36. Lysophospholipase L1 (2-acylglycerophosphoethanolamine, n-C14:0) (periplasm), EC 3.1.1.5
   H2O + 1-Acyl-sn-glycero-3-phosphoethanolamine tetradecanoyl ⇌ H+ + Glycerophosphoethanolamine + Myristic acid  (cytosol)
   Genes: bin99.fa_assembly.RAST.CDS.1124

37. Lysophospholipase L1 (2-acylglycerophosphoethanolamine, n-C12:0) (periplasm), EC 3.1.1.5
   H2O + 1-Acyl-sn-glycero-3-phosphoethanolamine dodecanoyl ⇌ H+ + Glycerophosphoethanolamine + ddca  (cytosol)
   Genes: bin99.fa_assembly.RAST.CDS.1124

38. sn-Glycero-3-phosphoethanolamine glycerophosphohydrolase, EC 3.1.4.2, 3.1.4.46
   H2O + Glycerophosphoethanolamine → H+ + Glycerol-3-phosphate + Aminoethanol  (cytosol)
   Genes: bin99.fa_assembly.RAST.CDS.1453_mRNA and bin99.fa_assembly.RAST.CDS.1708_mRNA and bin99.fa_assembly.RAST.CDS.1453 and bin99.fa_assembly.RAST.CDS.1708 and bin99.fa_assembly.RAST.CDS.1870 and bin99.fa_assembly.RAST.CDS.1870_mRNA and bin99.fa_assembly.RAST.CDS.197 and bin99.fa_assembly.RAST.CDS.197_mRNA and bin99.fa_assembly.RAST.CDS.1388 and bin99.fa_assembly.RAST.CDS.1388_mRNA

39. ethanolamine ammonia-lyase (acetaldehyde-forming), EC 4.3.1.7
   Aminoethanol → NH3 + Acetaldehyde  (cytosol)
   Genes: (bin99.fa_assembly.RAST.CDS.559 and bin99.fa_assembly.RAST.CDS.558_mRNA and bin99.fa_assembly.RAST.CDS.558 and bin99.fa_assembly.RAST.CDS.559_mRNA) or (bin99.fa_assembly.RAST.CDS.560 and bin99.fa_assembly.RAST.CDS.560_mRNA)

40. Lysophospholipase L1 (2-acylglycerophosphoethanolamine, n-C16:0) (periplasm), EC 3.1.1.5
   H2O + 1-Acyl-sn-glycero-3-phosphoethanolamine hexadecanoyl ⇌ H+ + Palmitate + Glycerophosphoethanolamine  (cytosol)
   Genes: bin99.fa_assembly.RAST.CDS.1124

41. Lysophospholipase L1 (2-acylglycerophosphoglycerol, n-C16:0) (periplasm), EC 3.1.1.5
   H2O + 1-Acyl-sn-glycero-3-phosphoglycerol hexadecanoyl ⇌ H+ + Palmitate + Glycerophosphoglycerol  (cytosol)
   Genes: bin99.fa_assembly.RAST.CDS.1124

42. Lysophospholipase L2 (2-acylglycerophosphoglycerol, n-C16:0), EC 3.1.1.5
   H2O + 2-Acyl-sn-glycero-3-phosphoglycerol hexadecanoyl ⇌ H+ + Palmitate + Glycerophosphoglycerol  (cytosol)
   Genes: bin99.fa_assembly.RAST.CDS.1124

43. Glycerophosphodiester phosphodiesterase (Glycerophosphoglycerol), EC 3.1.4.46
   H2O + Glycerophosphoglycerol → H+ + Glycerol-3-phosphate + Glycerol  (cytosol)
   Genes: bin99.fa_assembly.RAST.CDS.1453_mRNA and bin99.fa_assembly.RAST.CDS.1708_mRNA and bin99.fa_assembly.RAST.CDS.1453 and bin99.fa_assembly.RAST.CDS.1708 and bin99.fa_assembly.RAST.CDS.1870 and bin99.fa_assembly.RAST.CDS.1870_mRNA and bin99.fa_assembly.RAST.CDS.197 and bin99.fa_assembly.RAST.CDS.197_mRNA and bin99.fa_assembly.RAST.CDS.1388 and bin99.fa_assembly.RAST.CDS.1388_mRNA

44. Lysophospholipase L1 (2-acylglycerophosphoglycerol, n-C16:1) (periplasm), EC 3.1.1.5
   H2O + 1-Acyl-sn-glycero-3-phosphoglycerol hexadec-9-enoyl ⇌ H+ + Glycerophosphoglycerol + hexadecenoate  (cytosol)
   Genes: bin99.fa_assembly.RAST.CDS.1124

45. Lysophospholipase L2 (2-acylglycerophosphoglycerol, n-C12:0), EC 3.1.1.5
   H2O + 2-Acyl-sn-glycero-3-phosphoglycerol dodecanoyl ⇌ H+ + ddca + Glycerophosphoglycerol  (cytosol)
   Genes: bin99.fa_assembly.RAST.CDS.1124

46. Lysophospholipase L1 (2-acylglycerophosphoglycerol, n-C12:0) (periplasm), EC 3.1.1.5
   H2O + 1-Acyl-sn-glycero-3-phosphoglycerol dodecanoyl ⇌ H+ + ddca + Glycerophosphoglycerol  (cytosol)
   Genes: bin99.fa_assembly.RAST.CDS.1124

47. Lysophospholipase L1 (2-acylglycerophosphoglycerol, n-C18:0) (periplasm), EC 3.1.1.5
   H2O + 1-Acyl-sn-glycero-3-phosphoglycerol octadecanoyl ⇌ H+ + ocdca + Glycerophosphoglycerol  (cytosol)
   Genes: bin99.fa_assembly.RAST.CDS.1124

48. Lysophospholipase L2 (2-acylglycerophosphoglycerol, n-C18:0), EC 3.1.1.5
   H2O + 2-Acyl-sn-glycero-3-phosphoglycerol octadecanoyl ⇌ H+ + ocdca + Glycerophosphoglycerol  (cytosol)
   Genes: bin99.fa_assembly.RAST.CDS.1124

49. Phospholipase A1 (phosphatidate, n-C18:0) (periplasm), EC 3.1.1.32
   H+ + ocdca + 2-octadecanoyl-sn-glycerol 3-phosphate → H2O + 1,2-dioctadecanoyl-sn-glycerol 3-phosphate  (cytosol)

50. CDP-diacylglycerol synthetase (n-C18:0), EC 2.7.7.41
   CTP + 1,2-dioctadecanoyl-sn-glycerol 3-phosphate → PPi + H+ + CDP-1,2-dioctadecanoylglycerol  (cytosol)
   Genes: bin99.fa_assembly.RAST.CDS.923 and bin99.fa_assembly.RAST.CDS.923_mRNA

51. Lysophospholipase L1 (2-acylglycerophosphoglycerol, n-C14:1) (periplasm), EC 3.1.1.5
   H2O + 1-Acyl-sn-glycero-3-phosphoglycerol tetradec-7-enoyl ⇌ H+ + Glycerophosphoglycerol + tetradecenoate  (cytosol)
   Genes: bin99.fa_assembly.RAST.CDS.1124

52. Lysophospholipase L2 (2-acylglycerophosphoglycerol, n-C14:0), EC 3.1.1.5
   H2O + 2-Acyl-sn-glycero-3-phosphoglycerol tetradecanoyl ⇌ H+ + Glycerophosphoglycerol + Myristic acid  (cytosol)
   Genes: bin99.fa_assembly.RAST.CDS.1124

53. Lysophospholipase L2 (2-acylglycerophosphoglycerol, n-C18:1), EC 3.1.1.5
   H2O + 2-Acyl-sn-glycero-3-phosphoglycerol octadec-11-enoyl ⇌ H+ + Glycerophosphoglycerol + octadecenoate  (cytosol)
   Genes: bin99.fa_assembly.RAST.CDS.1124

54. Lysophospholipase L1 (2-acylglycerophosphoglycerol, n-C14:0) (periplasm), EC 3.1.1.5
   H2O + 1-Acyl-sn-glycero-3-phosphoglycerol tetradecanoyl ⇌ H+ + Glycerophosphoglycerol + Myristic acid  (cytosol)
   Genes: bin99.fa_assembly.RAST.CDS.1124

55. Lysophospholipase L1 (2-acylglycerophosphoglycerol, n-C18:1) (periplasm), EC 3.1.1.5
   H2O + 1-Acyl-sn-glycero-3-phosphoglycerol octadec-11-enoyl ⇌ H+ + Glycerophosphoglycerol + octadecenoate  (cytosol)
   Genes: bin99.fa_assembly.RAST.CDS.1124

56. Lysophospholipase L2 (2-acylglycerophosphoglycerol, n-C16:1), EC 3.1.1.5
   H2O + 2-Acyl-sn-glycero-3-phosphoglycerol hexadec-9-enoyl ⇌ H+ + Glycerophosphoglycerol + hexadecenoate  (cytosol)
   Genes: bin99.fa_assembly.RAST.CDS.1124

57. Lysophospholipase L2 (2-acylglycerophosphoethanolamine, n-C16:1), EC 3.1.1.5
   H2O + 2-Acyl-sn-glycero-3-phosphoethanolamine hexadec-9-enoyl ⇌ H+ + Glycerophosphoethanolamine + hexadecenoate  (cytosol)
   Genes: bin99.fa_assembly.RAST.CDS.1124

58. Lysophospholipase L1 (2-acylglycerophosphoethanolamine, n-C14:1) (periplasm), EC 3.1.1.5
   H2O + 1-Acyl-sn-glycero-3-phosphoethanolamine tetradec-7-enoyl ⇌ H+ + Glycerophosphoethanolamine + tetradecenoate  (cytosol)
   Genes: bin99.fa_assembly.RAST.CDS.1124

59. 1-tetradecanoyl-sn-glycerol 3-phosphate O-acyltransferase (n-C14:0), EC 2.3.1.51
   H+ + Myristoyl-ACP + 1-tetradecanoyl-sn-glycerol 3-phosphate → ACP + 1,2-ditetradecanoyl-sn-glycerol 3-phosphate  (cytosol)
   Genes: bin99.fa_assembly.RAST.CDS.1372 and bin99.fa_assembly.RAST.CDS.1372_mRNA

60. CDP-diacylglycerol synthetase (n-C14:0), EC 2.7.7.41
   CTP + 1,2-ditetradecanoyl-sn-glycerol 3-phosphate → PPi + H+ + CDP-1,2-ditetradecanoylglycerol  (cytosol)
   Genes: bin99.fa_assembly.RAST.CDS.923 and bin99.fa_assembly.RAST.CDS.923_mRNA

61. CDP-diacylglycerol synthetase (n-C14:1), EC 2.7.7.41
   CTP + 1,2-ditetradec-7-enoyl-sn-glycerol 3-phosphate → PPi + H+ + CDP-1,2-ditetradec-7-enoylglycerol  (cytosol)
   Genes: bin99.fa_assembly.RAST.CDS.923 and bin99.fa_assembly.RAST.CDS.923_mRNA

62. sn-Glycero-3-phosphocholine glycerophosphohydrolase, EC 3.1.4.2, 3.1.4.46
   H2O + Glycerophosphocholine → H+ + Glycerol-3-phosphate + Choline  (cytosol)
   Genes: bin99.fa_assembly.RAST.CDS.1453_mRNA and bin99.fa_assembly.RAST.CDS.1708_mRNA and bin99.fa_assembly.RAST.CDS.1453 and bin99.fa_assembly.RAST.CDS.1708 and bin99.fa_assembly.RAST.CDS.1870 and bin99.fa_assembly.RAST.CDS.1870_mRNA and bin99.fa_assembly.RAST.CDS.197 and bin99.fa_assembly.RAST.CDS.197_mRNA and bin99.fa_assembly.RAST.CDS.1388 and bin99.fa_assembly.RAST.CDS.1388_mRNA

63. CDP-diacylglycerol synthetase (n-C12:0), EC 2.7.7.41
   CTP + 1,2-didodecanoyl-sn-glycerol 3-phosphate → PPi + H+ + CDP-1,2-didodecanoylglycerol  (cytosol)
   Genes: bin99.fa_assembly.RAST.CDS.923 and bin99.fa_assembly.RAST.CDS.923_mRNA

64. CDP-diacylglycerol synthetase (n-C16:1), EC 2.7.7.41
   CTP + 1,2-dihexadec-9-enoyl-sn-glycerol 3-phosphate → PPi + H+ + CDP-1,2-dihexadec-9-enoylglycerol  (cytosol)
   Genes: bin99.fa_assembly.RAST.CDS.923 and bin99.fa_assembly.RAST.CDS.923_mRNA

65. Lysophospholipase L2 (2-acylglycerophosphoglycerol, n-C14:1), EC 3.1.1.5
   H2O + 2-Acyl-sn-glycero-3-phosphoglycerol tetradec-7-enoyl → H+ + Glycerophosphoglycerol + tetradecenoate  (cytosol)
   Genes: bin99.fa_assembly.RAST.CDS.1124

66. 1-octadec-7-enoyl-sn-glycerol 3-phosphate O-acyltransferase (n-C18:1), EC 2.3.1.51
   H+ + Octadecenoyl-ACP + 1-octadec-11-enoyl-sn-glycerol 3-phosphate → ACP + 1,2-dioctadec-11-enoyl-sn-glycerol 3-phosphate  (cytosol)
   Genes: bin99.fa_assembly.RAST.CDS.1372 and bin99.fa_assembly.RAST.CDS.1372_mRNA

67. CDP-diacylglycerol synthetase (n-C18:1), EC 2.7.7.41
   CTP + 1,2-dioctadec-11-enoyl-sn-glycerol 3-phosphate → PPi + H+ + CDP-1,2-dioctadec-11-enoylglycerol  (cytosol)
   Genes: bin99.fa_assembly.RAST.CDS.923 and bin99.fa_assembly.RAST.CDS.923_mRNA

68. Lysophospholipase L2 (2-acylglycerophosphoethanolamine, n-C14:1), EC 3.1.1.5
   H2O + 2-Acyl-sn-glycero-3-phosphoethanolamine tetradec-7-enoyl → H+ + Glycerophosphoethanolamine + tetradecenoate  (cytosol)
   Genes: bin99.fa_assembly.RAST.CDS.1124

69. CDP-diacylglycerol synthetase (n-C16:0), EC 2.7.7.41
   CTP + 1,2-dihexadecanoyl-sn-glycerol 3-phosphate → PPi + H+ + CDP-1,2-dihexadecanoylglycerol  (cytosol)
   Genes: bin99.fa_assembly.RAST.CDS.923 and bin99.fa_assembly.RAST.CDS.923_mRNA

70. Lysophospholipase L1 (2-acylglycerophosphoethanolamine, n-C18:0) (periplasm), EC 3.1.1.5
   H2O + H+ + L-2-Lysophosphatidylethanolamine → Glycerophosphoethanolamine + ocdca  (cytosol)
   Genes: bin99.fa_assembly.RAST.CDS.1124

71. Lysophospholipase L2 (2-acylglycerophosphotidate, n-C14:1), EC 3.1.1.5
   H2O + 2-tetradec-7-enoyl-sn-glycerol 3-phosphate → 2 H+ + Glycerol-3-phosphate + tetradecenoate  (cytosol)
   Genes: bin99.fa_assembly.RAST.CDS.1124

72. sn-Glycerol-1-phosphate:NAD 2-oxidoreductase, EC 1.1.1.261
   NAD + DL-Glyceryl 1-phosphate ⇌ NADH + H+ + Glycerone-phosphate  (cytosol)
   Genes: bin99.fa_assembly.RAST.CDS.231 and bin99.fa_assembly.RAST.CDS.231_mRNA

Genes: bin99.fa_assembly.RAST.CDS.1124, bin99.fa_assembly.RAST.CDS.1372, bin99.fa_assembly.RAST.CDS.1372_mRNA, bin99.fa_assembly.RAST.CDS.559, bin99.fa_assembly.RAST.CDS.558_mRNA, bin99.fa_assembly.RAST.CDS.558, bin99.fa_assembly.RAST.CDS.559_mRNA, bin99.fa_assembly.RAST.CDS.560, bin99.fa_assembly.RAST.CDS.560_mRNA, bin99.fa_assembly.RAST.CDS.923, bin99.fa_assembly.RAST.CDS.923_mRNA, bin99.fa_assembly.RAST.CDS.1453_mRNA, bin99.fa_assembly.RAST.CDS.1708_mRNA, bin99.fa_assembly.RAST.CDS.1453, bin99.fa_assembly.RAST.CDS.1708, bin99.fa_assembly.RAST.CDS.1870, bin99.fa_assembly.RAST.CDS.1870_mRNA, bin99.fa_assembly.RAST.CDS.197, bin99.fa_assembly.RAST.CDS.197_mRNA, bin99.fa_assembly.RAST.CDS.1388, bin99.fa_assembly.RAST.CDS.1388_mRNA, bin99.fa_assembly.RAST.CDS.1853_mRNA, bin99.fa_assembly.RAST.CDS.1853, bin99.fa_assembly.RAST.CDS.1575_mRNA, bin99.fa_assembly.RAST.CDS.1229_mRNA, bin99.fa_assembly.RAST.CDS.1575, bin99.fa_assembly.RAST.CDS.1229, bin99.fa_assembly.RAST.CDS.1518_mRNA, bin99.fa_assembly.RAST.CDS.1518, bin99.fa_assembly.RAST.CDS.372_mRNA, bin99.fa_assembly.RAST.CDS.372, bin99.fa_assembly.RAST.CDS.231, bin99.fa_assembly.RAST.CDS.231_mRNA